erythritol biosynthesis I in an organism or community that the file does not name
Subsystem of C_beijerinckii_791 (DriesClose/Validation-PaRMMoSaHN), a genome-scale metabolic model of an organism or community that the file does not name. It holds 4 reactions and 4 genes.

1. Ethanol:NADP+ oxidoreductase (rxn00536_c0), EC 1.1.1.2
   NADP + Ethanol <=> H+ + NADPH + Acetaldehyde  (cytosol)
   Genes: HFBJIN_09995 or HFBJIN_12605

2. Glycerol:NADP+ oxidoreductase (rxn00765_c0), EC 1.1.1.2
   NADP + Glycerol <=> H+ + NADPH + D-Glyceraldehyde  (cytosol)
   Genes: HFBJIN_09995 or HFBJIN_12605 or HFBJIN_18060 or HFBJIN_19080

3. indole-3-ethanol:NADP+ oxidoreductase (rxn01939_c0), EC 1.1.1.2
   NADP + Tryptophol <=> H+ + NADPH + Indoleacetaldehyde  (cytosol)
   Genes: HFBJIN_09995 or HFBJIN_12605

4. 6-Hydroxyhexanoate:NADP+ oxidoreductase (rxn03546_c0), EC 1.1.1.2
   NADP + 6-Hydroxyhexanoate <=> H+ + NADPH + 6-Oxohexanoate  (cytosol)
   Genes: HFBJIN_09995 or HFBJIN_12605